# Cardiolipin Biosynthesis CL(22:5(4Z,7Z,10Z,13Z,16Z)/18:2(9Z,12Z)/16:0/20:2(11Z,14Z)) (SMP0243249)

Organism: Homo sapiens
Category: Metabolite Pathway / Metabolic

## Summary
Cardiolipin (CL) is an important component of the inner mitochondrial membrane where it constitutes about 20% of the total lipid composition. It is essential for the optimal function of numerous enzymes that are involved in mitochondrial energy metabolism (Wikipedia). Cardiolipin biosynthesis occurs mainly in the mitochondria, but there also exists an alternative synthesis route for CDP-diacylglycerol that takes place in the endoplasmic reticulum. This second route may supplement this pathway. All membrane-localized enzymes are coloured dark green in the image. First, dihydroxyacetone phosphate (or glycerone phosphate) from glycolysis is used by the cytosolic enzyme glycerol-3-phosphate dehydrogenase [NAD(+)] to synthesize sn-glycerol 3-phosphate. Second, the mitochondrial outer membrane enzyme glycerol-3-phosphate acyltransferase esterifies an acyl-group to the sn-1 position of sn-glycerol 3-phosphate to form 1-acyl-sn-glycerol 3-phosphate (lysophosphatidic acid or LPA). Third, the enzyme 1-acyl-sn-glycerol-3-phosphate acyltransferase converts LPA into phosphatidic acid (PA or 1,2-diacyl-sn-glycerol 3-phosphate) by esterifying an acyl-group to the sn-2 position of the glycerol backbone. PA is then transferred to the inner mitochondrial membrane to continue cardiolipin synthesis. Fourth, magnesium-dependent phosphatidate cytidylyltransferase catalyzes the conversion of PA into CDP-diacylglycerol. Fifth, CDP-diacylglycerol--glycerol-3-phosphate 3-phosphatidyltransferase synthesizes phosphatidylglycerophosphate (PGP). Sixth, phosphatidylglycerophosphatase and protein-tyrosine phosphatase dephosphorylates PGP to form phosphatidylglycerol (PG). Last, cardiolipin synthase catalyzes the synthesis of cardiolipin by transferring a phosphatidyl group from a second CDP-diacylglycerol to PG. It requires a divalent metal cation cofactor.

## Reactions among these elements
1. Dihydroxyacetone phosphate + NADH => Glycerol 3-phosphate + NAD; catalysed by Glycerol-3-phosphate dehydrogenase [NAD(+)], cytoplasmic (GPD1)
2. Osbondoyl-CoA + Glycerol 3-phosphate => Coenzyme A + LysoPA(22:5(4Z,7Z,10Z,13Z,16Z)/0:0); catalysed by Glycerol-3-phosphate acyltransferase (GPAM)
3. LysoPA(22:5(4Z,7Z,10Z,13Z,16Z)/0:0) + Linoleoyl-CoA => PA(22:5(4Z,7Z,10Z,13Z,16Z)/18:2(9Z,12Z)) + Coenzyme A; catalysed by 1-Acyl-sn-glycerol-3-phosphate acyltransferase epsilon (AGPAT5)
4. Cytidine triphosphate + PA(22:5(4Z,7Z,10Z,13Z,16Z)/18:2(9Z,12Z)) => Pyrophosphate + CDP-DG(22:5(4Z,7Z,10Z,13Z,16Z)/18:2(9Z,12Z)); catalysed by Phosphatidate cytidylyltransferase 2 (CDS2)
5. CDP-DG(22:5(4Z,7Z,10Z,13Z,16Z)/18:2(9Z,12Z)) + Glycerol 3-phosphate => PGP(22:5(4Z,7Z,10Z,13Z,16Z)/18:2(9Z,12Z)) + Cytidine monophosphate; catalysed by CDP-diacylglycerol--glycerol-3-phosphate 3-phosphatidyltransferase, mitochondrial (PGS1)

## Proteins
Glycerol-3-phosphate dehydrogenase [NAD(+)], cytoplasmic (GPD1, P21695); 1-Acyl-sn-glycerol-3-phosphate acyltransferase epsilon (AGPAT5, Q9NUQ2); Phosphatidate cytidylyltransferase 2 (CDS2, O95674); CDP-diacylglycerol--glycerol-3-phosphate 3-phosphatidyltransferase, mitochondrial (PGS1, Q32NB8); Phosphatidylglycerophosphatase and protein-tyrosine phosphatase 1 (PTPMT1, Q8WUK0); Cardiolipin synthase (CRLS1, Q9UJA2); Glycerol-3-phosphate acyltransferase

## Genes in the diagram
GPAM

## Metabolites
CDP-DG(22:5(4Z,7Z,10Z,13Z,16Z)/18:2(9Z,12Z)); Coenzyme A; Cytidine monophosphate; Cytidine triphosphate; Dihydroxyacetone phosphate; Glycerol 3-phosphate; Hydrogen Ion; Linoleoyl-CoA; LysoPA(22:5(4Z,7Z,10Z,13Z,16Z)/0:0); NAD; NADH; Osbondoyl-CoA; PA(22:5(4Z,7Z,10Z,13Z,16Z)/18:2(9Z,12Z)); PG(16:0/16:0); PGP(22:5(4Z,7Z,10Z,13Z,16Z)/18:2(9Z,12Z)); Phosphate; Pyrophosphate; Water

## References
PMID 16678169, PMID 21173190, PMID 22409430, PMID 18238778, PMID 16460752, PMID 24549054, PMID 7772607, PMID 14702039, PMID 17974005